A KEGG organism pathway
Organism: Sphingomonas sp. gentR
Derived from the reference map by orthology, which does not show that the pathway is active here.
Only part of this genome's gene assignments is listed here.

Reaction sequence 1 (genes listed for only part of it)
Step 1: Glycine + Lipoylprotein => [Protein]-S8-aminomethyldihydrolipoyllysine + CO2. Reaction R03425.
Step 2: [Protein]-S8-aminomethyldihydrolipoyllysine + Tetrahydrofolate <=> Dihydrolipoylprotein + 5,10-Methylenetetrahydrofolate + Ammonia (R04125, EC 2.1.2.10). Catalysed by glycine cleavage system T protein (aminomethyltransferase): gcvT (V3I01_12480).
Step 3: Dihydrolipoylprotein <=> Lipoylprotein. Dihydrolipoylprotein + NAD+ <=> Lipoylprotein + NADH + H+ (R03815, EC 1.8.1.4). Catalysed by dihydrolipoyl dehydrogenase: lpdA (V3I01_12005), lpdA (V3I01_13795).
Step 4: From the substrate of step 2: Glycine + Tetrahydrofolate => Ammonia + 5,10-Methylenetetrahydrofolate. Glycine + Tetrahydrofolate + NAD+ <=> 5,10-Methylenetetrahydrofolate + Ammonia + CO2 + NADH + H+ (R01221, EC 1.4.1.27). Catalysed by dihydrolipoyl dehydrogenase: lpdA; glycine cleavage system T protein (aminomethyltransferase): gcvT.

Further reactions
Pyruvate + Thiamin diphosphate => 2-(alpha-Hydroxyethyl)thiamine diphosphate. Pyruvate + Thiamin diphosphate <=> 2-(alpha-Hydroxyethyl)thiamine diphosphate + CO2 (R00014, EC 1.2.4.1). Catalysed by pyruvate dehydrogenase E1 component subunit beta: V3I01_05785.
2-(alpha-Hydroxyethyl)thiamine diphosphate + Enzyme N6-(lipoyl)lysine <=> [Dihydrolipoyllysine-residue acetyltransferase] S-acetyldihydrolipoyllysine + Thiamin diphosphate (R03270, EC 1.2.4.1). Catalysed by pyruvate dehydrogenase E1 component subunit beta: V3I01_05785.
Enzyme N6-(dihydrolipoyl)lysine <=> Enzyme N6-(lipoyl)lysine. Enzyme N6-(dihydrolipoyl)lysine + NAD+ <=> Enzyme N6-(lipoyl)lysine + NADH + H+ (R07618, EC 1.8.1.4). Catalysed by dihydrolipoyl dehydrogenase: lpdA.

Name of this pathway: Lipoic acid metabolism - Sphingomonas sp. gentR
KEGG pathway spge00785
Class: Metabolism > Metabolism of cofactors and vitamins
